A KEGG organism pathway
Organism: Burkholderia thailandensis 2002721723 (Prokaryotes > Bacteria > Betaproteobacteria > Burkholderia)
Derived from the reference map by orthology, which does not show that the pathway is active here.

Reactions
- L-Methionine => S-Adenosyl-L-methionine. Orthophosphate + Diphosphate + S-Adenosyl-L-methionine <=> ATP + L-Methionine + H2O (R00177, EC 2.5.1.6). Catalysed by S-adenosylmethionine synthetase: metK (BTQ_199).
- cis-beta-D-Glucosyl-2-hydroxycinnamate => cis-2-Hydroxycinnamate. cis-beta-D-Glucosyl-2-hydroxycinnamate + H2O <=> cis-2-Hydroxycinnamate + D-Glucose (R04998, EC 3.2.1.21). Catalysed by beta-glucosidase: BTQ_4012.
- 3-Dehydroshikimate => 3,5-Dehydroshikimate. 3-Dehydroshikimate + NADP+ <=> 3,5-Dehydroshikimate + NADPH + H+ (R12885, EC 1.1.1.25). Catalysed by shikimate dehydrogenase: aroE (BTQ_2759).

The pathway described above: Biosynthesis of various plant secondary metabolites - Burkholderia thailandensis 2002721723
KEGG pathway btq00999
Class: Metabolism > Biosynthesis of other secondary metabolites
